One subsystem of AGORA2 Escherichia coli FDA506, a genome-scale metabolic model of Escherichia coli FDA506, version 2.01: 37 reactions and 40 genes.

1. 2-Aryl-2-methylmalonate carboxy-lyase
   2-Aryl-2-methylmalonate + H+ <-> 2-Arylpropionate + CO2  (cytosol)
   Genes: WP_001283490.1 or BE93_RS08190

2. alcophosphamide:NAD+ oxidoreductase
   Aldophosphamide + H+ + NADH <-> Alcophosphamide + NAD+  (cytosol)
   Genes: BE93_RS02365 or BE93_RS13270 or BE93_RS14625 or BE93_RS20635 or BE93_RS23105

3. 2-carboxybenzaldehyde dehydrogenase
   H2O + NAD+ + o-Formylbenzoic acid <-> 2 H+ + NADH + Phthalate  (cytosol)
   Genes: BE93_RS03290 or WP_000799956.1

4. Cyclohexylamine:oxygen oxidoreductase (deaminating)
   Cyclohexylamine + H2O + O2 -> Cyclohexanone + Hydrogen peroxide + Ammonium  (cytosol)
   Genes: WP_001094279.1 or BE93_RS07250

5. (1-Hydroxycyclohexan-1-yl)acetyl-CoA cyclohexanone-lyase
   (1-Hydroxycyclohexan-1-yl)acetyl-CoA <-> Acetyl-CoA + Cyclohexanone + H+  (cytosol)
   Genes: WP_001013510.1 or BE93_RS20500

6. cyclohexane-1,2-dione acylhydrolase (decyclizing)
   6-Oxohexanoate + H+ <-> Cyclohexan-1,2-dione + H2O  (cytosol)
   Genes: BE93_RS09280

7. cis-2-Chloro-4-carboxymethylenebut-2-en-1,4-olide cis-trans-isomerase
   cis-2-Chlorodienelactone <-> trans-2-Chlorodienelactone  (cytosol)
   Genes: BE93_RS09285 or WP_001303591.1

8. cis-3-Chloro-2-propene-1-ol:NAD+ oxidoreductase
   cis-3-Chloro-2-propene-1-ol + NAD+ <-> cis-3-Chloroallyl aldehyde + H+ + NADH  (cytosol)
   Genes: BE93_RS02365 or BE93_RS13270 or BE93_RS14625 or BE93_RS20635 or BE93_RS23105

9. Cephalosporin-C acetylhdrolase
   Cephalosporin C + H2O <-> Acetate + Deacetylcephalosporin C + H+  (cytosol)
   Genes: WP_072140340.1

10. Dichloromethane chloride-lyase (chloride-hydrolysing)
   Dichloromethane + H2O <-> 2 Hydrochloric Acid + formaldehyde  (cytosol)
   Genes: WP_000281680.1 or BE93_RS04970 or BE93_RS01130

11. formaldehyde:NAD+ oxidoreductase (mycothiol-formylating)
   formaldehyde + Mycothiol + NAD+ <-> H+ + NADH + S-Formylmycothiol  (cytosol)
   Genes: WP_000799956.1 or BE93_RS03290

12. 5,6-dihydro-5-fluorouracil amidohydrolase
   5,6-Dihydro-5-fluorouracil + H2O <-> alpha-Fluoro-beta-ureidopropionic acid + H+  (cytosol)
   Genes: BE93_RS23630

13. 5-deoxy-5-fluorocytidine aminohydrolase
   5-Deoxy-5-fluorocytidine + H2O + H+ <-> 5-Deoxy-5-fluorouridine + Ammonium  (cytosol)
   Genes: BE93_RS19605

14. N-Formimino-L-aspartate iminohydrolase
   H2O + N-Formimino-L-aspartate <-> N-Formyl-L-aspartate + Ammonium  (cytosol)
   Genes: BE93_RS19670

15. ATP:5-fluorodeoxyuridine 5-phosphotransferase
   5-Fluorodeoxyuridine + ATP <-> 5-Fluorodeoxyuridine monophosphate + ADP  (cytosol)
   Genes: WP_001173673.1

16. ATP:5-fluorouridine 5-phosphotransferase
   5-Fluorouridine + ATP <-> 5-Fluorouridine monophosphate + ADP  (cytosol)
   Genes: WP_000808389.1 or BE93_RS06250

17. 5-fluorouridine monophosphate:diphosphate phospho-alpha-D-ribosyl-transferase
   5-Fluorouracil + H+ + 5-Phospho-alpha-D-ribose 1-diphosphate <-> 5-Fluorouridine monophosphate + Diphosphate  (cytosol)
   Genes: BE93_RS08465 or WP_000334221.1

18. ATP:guanidinoethyyl-methyl-phosphate phosphotransferase
   ATP + Guanidinoethyl methyl phosphate <-> ADP + H+ + N-Phosphoguanidinoethyl methyl phosphate  (cytosol)
   Genes: BE93_RS07635 or WP_000529576.1

19. 3-(hydroxyamino)phenol hydroxymutase
   3-Hydroxyaminophenol <-> Aminohydroquinone  (cytosol)
   Genes: WP_010904532.1

20. 4-Hydroxybenzoylformate carboxy-lyase
   4-Hydroxybenzoylformate + H+ <-> 4-Hydroxybenzaldehyde (iJN746) + CO2  (cytosol)
   Genes: BE93_RS11425

21. Trichloroethanol:NAD+ Oxidoreductase, EC 1.1.1.1
   Chloral Hydrate + H+ + NADH -> Trichloroethanol + H2O + NAD+  (cytosol)
   Genes: BE93_RS13270 or BE93_RS02365 or BE93_RS20635 or BE93_RS14625 or BE93_RS23105

22. 4-Hydroxymethylsalicylaldehyde: NAD+ Oxidoreductase
   2-Hydroxy-4-hydroxymethyl-benzaldehyde + H2O + NAD+ <-> 4-Hydroxymethylsalicylate + 2 H+ + NADH  (cytosol)
   Genes: WP_000799956.1 or BE93_RS03290

23. 1-Hydroxy-2-naphthaldehyde: NAD+ Oxidoreductase
   1-Hydroxy-2-naphthaldehyde + H2O + NAD+ <-> 1-Hydroxy-2-naphthoate + 2 H+ + NADH  (cytosol)
   Genes: BE93_RS03290 or WP_000799956.1

24. 2-hydroxy-6-oxocyclohexane-1-carbonyl-CoA hydrolase (decyclizing)
   6-Oxo-2-hydroxycyclohexane-1-carboxyl-CoA + H2O <-> 3-Hydroxypimelyl-CoA + H+  (cytosol)
   Genes: BE93_RS20485 or BE93_RS09195

25. 4-hydroxy-5-phenyltetrahydro-1,3-oxazin-2-one:NAD+ oxidoreductase
   4-Hydroxy-5-phenyltetrahydro-1,3-oxazin-2-one + NAD+ <-> 5-Phenyl-1,3-oxazinane-2,4-dione + H+ + NADH  (cytosol)
   Genes: BE93_RS23105 or BE93_RS13270 or BE93_RS02365 or BE93_RS14625 or BE93_RS20635

26. 3-Isopropylbut-3-enoyl-CoA thioesterase
   3-Isopropylbut-3-enoyl-CoA + H2O <-> 3-Isopropylbut-3-enoic acid + CoA + 2 H+  (cytosol)
   Genes: BE93_RS09195 or BE93_RS20485

27. 2-Ketocyclohexane-1-carboxyl-CoA Hydrolase
   2-Oxocyclohexane-1-carbonyl-CoA + H2O <-> 2 H+ + Pimeloyl-CoA  (cytosol)
   Genes: BE93_RS09195 or BE93_RS20485

28. ATP:5-methyldeoxycytidine-5-phosphate phosphotransferase
   ATP + Deoxy-5-methylcytidylate <-> 5-Methyldeoxycytidine diphosphate + ADP  (cytosol)
   Genes: WP_000224573.1

29. 3-Methylsalicylaldehyde: NAD+ Oxidoreductase
   H2O + 2-Hydroxy-3-methylbenzaldehyde + NAD+ <-> 3-Methylsalicylate + 2 H+ + NADH  (cytosol)
   Genes: WP_000799956.1 or BE93_RS03290

30. 1-Naphthaldehyde: NAD+ Oxidoreductase
   1-Naphthaldehyde + H2O + NAD+ <-> alpha-Naphthoic acid + 2 H+ + NADH  (cytosol)
   Genes: BE93_RS03290 or WP_000799956.1

31. 2-Naphthaldehyde: NAD+ Oxidoreductase
   2-Naphthaldehyde + H2O + NAD+ <-> beta-Naphthoic acid + 2 H+ + NADH  (cytosol)
   Genes: WP_000799956.1 or BE93_RS03290

32. Penicillin hydrolase
   H2O + Penicillin <-> H+ + Penicilloic acid  (cytosol)
   Genes: BE93_RS23630

33. Penicillin G Hydrolase
   H2O + Penicillin G -> Benzylpenicilloic acid + H+  (cytosol)
   Genes: BE93_RS23630

34. 2-phenyl-1,3-propanediol monocarbamate:NAD+ oxidoreductase
   2-Phenyl-1,3-propanediol monocarbamate + NAD+ <-> 3-Carbamoyl-2-phenylpropionaldehyde + H+ + NADH  (cytosol)
   Genes: BE93_RS23105 or BE93_RS20635 or BE93_RS14625 or BE93_RS13270 or BE93_RS02365

35. trans-3-Chloro-2-propene-1-ol:NAD+ oxidoreductase
   NAD+ + trans-3-Chloro-2-propene-1-ol <-> H+ + NADH + trans-3-Chloroallyl aldehyde  (cytosol)
   Genes: BE93_RS20635 or BE93_RS14625 or BE93_RS13270 or BE93_RS02365 or BE93_RS23105

36. 6-thioinosine 5-monophosphate:NAD+ oxidoreductase
   6-Thioinosine 5-monophosphate + H2O + NAD+ <-> 6-Thioxanthine 5-monophosphate + H+ + NADH  (cytosol)
   Genes: WP_001299507.1

37. ATP:viomycin O-phosphotransferase
   ATP + Viomycin <-> ADP + H+ + O-Phosphoviomycin  (cytosol)
   Genes: WP_000002907.1 or WP_000024297.1 or BE93_RS24195 or BE93_RS16485

Subsystem: Xenobiotics metabolism